GCF_022845735.1 (pascalaldo/bigg_models_data): Pyrimidine metabolism
Organism: an organism or community that the file does not name
20 reactions and 8 genes.
The model file names no subsystems; reactions are grouped by the subsystem or pathway that their identifiers have in BiGG, VMH, KEGG or MetaCyc, so a group may be only a fragment of its pathway.

1. DATP:uridine 5'-phosphotransferase (DATUP), EC 2.7.1.48
   DATP + Uridine => DADP + H+ + UMP  (cytosol)
   Genes: CLOINNGCF_022845735_09515
   KEGG R01549; MetaNetX MNXR97177

2. DCMP deaminase (DCMPDA), EC 3.5.4.12
   DCMP + H2O + H+ => DUMP + Ammonium  (cytosol)
   Genes: CLOINNGCF_022845735_06715 or CLOINNGCF_022845735_11315
   Rhea 22924, 22925; KEGG R01663; MetaNetX MNXR97185

3. DGTP:uridine 5'-phosphotransferase (DGTUP), EC 2.7.1.48
   DGTP + Uridine => DGDP + H+ + UMP  (cytosol)
   Genes: CLOINNGCF_022845735_09515
   KEGG R01880; MetaNetX MNXR97351

4. Dihydropyrimidinase (DHPD), EC 3.5.2.2
   5,6-dihydrouracil + H2O => N-Carbamoyl-beta-alanine + H+  (cytosol)
   Genes: CLOINNGCF_022845735_08860
   Rhea 16121, 16122; KEGG R02269; MetaNetX MNXR97432

5. DTTP:uridine 5'-phosphotransferase (DTTUP), EC 2.7.1.48
   DTTP + Uridine => DTDP + H+ + UMP  (cytosol)
   Genes: CLOINNGCF_022845735_09515
   KEGG R02097; MetaNetX MNXR97811

6. Pyrimidine-nucleoside phosphorylase (cytosine) (PYNP1), EC 2.4.2.2
   Cytosine + Alpha-D-Ribose 1-phosphate <=> Cytidine + Phosphate  (cytosol)
   Genes: CLOINNGCF_022845735_12390
   KEGG R02296; MetaNetX MNXR103376

7. DATP:cytidine 5'-phosphotransferase (DATCY), EC 2.7.1.48
   Cytidine + DATP => CMP + DADP + H+  (cytosol)
   Genes: CLOINNGCF_022845735_09515
   KEGG R01548; MetaNetX MNXR97172

8. DCTP:cytidine 5'-phosphotransferase (DCTCP), EC 2.7.1.48
   Cytidine + DCTP => CMP + DCDP + H+  (cytosol)
   Genes: CLOINNGCF_022845735_09515
   KEGG R02371; MetaNetX MNXR97200

9. DGTP:cytidine 5'-phosphotransferase (DGTCY), EC 2.7.1.48
   Cytidine + DGTP => CMP + DGDP + H+  (cytosol)
   Genes: CLOINNGCF_022845735_09515
   KEGG R02091; MetaNetX MNXR97326

10. DTTP:cytidine 5'-phosphotransferase (DTTGY), EC 2.7.1.48
   Cytidine + DTTP => CMP + DTDP + H+  (cytosol)
   Genes: CLOINNGCF_022845735_09515
   KEGG R02096; MetaNetX MNXR97808

11. DUTP:cytidine 5'-phosphotransferase (DUTCP), EC 2.7.1.48
   Cytidine + DUTP <=> CMP + DUDP + H+  (cytosol)
   Genes: CLOINNGCF_022845735_09515
   KEGG R02372; MetaNetX MNXR97821

12. ITP:cytidine 5'-phosphotransferase (ITCY), EC 2.7.1.48
   Cytidine + ITP => CMP + H+ + IDP  (cytosol)
   Genes: CLOINNGCF_022845735_09515 or CLOINNGCF_022845735_13580
   KEGG R00962; MetaNetX MNXR100885

13. Pyruvate kinase(5) (PYK5), EC 2.7.1.40
   H+ + IDP + Phosphoenolpyruvate => ITP + Pyruvate  (cytosol)
   Genes: CLOINNGCF_022845735_10620
   KEGG R00724; MetaNetX MNXR103374

14. Uridine kinase (ITP:Uridine) (URIK3), EC 2.7.1.48
   ITP + Uridine => H+ + IDP + UMP  (cytosol)
   Genes: CLOINNGCF_022845735_09515 or CLOINNGCF_022845735_13580
   KEGG R00970; MetaNetX MNXR105164

15. UTP:cytidine 5'-phosphotransferase (UTCY), EC 2.7.1.48
   Cytidine + UTP => CMP + H+ + UDP  (cytosol)
   Genes: CLOINNGCF_022845735_09515
   KEGG R00516; MetaNetX MNXR105173

16. RNTR3_2
   CTP + Reduced FMN => DCTP + FMN C17H19N4O9P + H2O  (cytosol)
   Genes: CLOINNGCF_022845735_00170

17. DCTP:uridine 5'-phosphotransferase (DCTUP), EC 2.7.1.48
   DCTP + Uridine => DCDP + H+ + UMP  (cytosol)
   Genes: CLOINNGCF_022845735_09515
   KEGG R02327; MetaNetX MNXR97206

18. RNTR4_2
   Reduced FMN + UTP => DUTP + FMN C17H19N4O9P + H2O  (cytosol)
   Genes: CLOINNGCF_022845735_00170

19. DUTP:uridine 5'-phosphotransferase (DUTUP), EC 2.7.1.48
   DUTP + Uridine => DUDP + H+ + UMP  (cytosol)
   Genes: CLOINNGCF_022845735_09515
   KEGG R02332; MetaNetX MNXR97823

20. UTP:uridine 5'-phosphotransferase (UTUP), EC 2.7.1.48
   Uridine + UTP => H+ + UDP + UMP  (cytosol)
   Genes: CLOINNGCF_022845735_09515
   KEGG R00967; MetaNetX MNXR105177